Cardiolipin Biosynthesis CL(i-12:0/i-15:0/i-18:0/i-22:0) (SMP0052264, PW053172)

Organism: Homo sapiens
Category: Disease

Summary
Cardiolipin (CL) is an important component of the inner mitochondrial membrane where it constitutes about 20% of the total lipid composition. It is essential for the optimal function of numerous enzymes that are involved in mitochondrial energy metabolism. (Wikipedia) Cardiolipin biosynthesis occurs mainly in the mitochondria, but there also exists an alternative synthesis route for CDP-diacylglycerol that takes place in the endoplasmic reticulum. This second route may supplement this pathway. All membrane-localized enzymes are coloured dark green in the image. First, dihydroxyacetone phosphate (or glycerone phosphate) from glycolysis is used by the cytosolic enzyme glycerol-3-phosphate dehydrogenase [NAD(+)] to synthesize sn-glycerol 3-phosphate. Second, the mitochondrial outer membrane enzyme glycerol-3-phosphate acyltransferase esterifies an acyl-group to the sn-1 position of sn-glycerol 3-phosphate to form 1-acyl-sn-glycerol 3-phosphate (lysophosphatidic acid or LPA). Third, the enzyme 1-acyl-sn-glycerol-3-phosphate acyltransferase converts LPA into phosphatidic acid (PA or 1,2-diacyl-sn-glycerol 3-phosphate) by esterifying an acyl-group to the sn-2 position of the glycerol backbone. PA is then transferred to the inner mitochondrial membrane to continue cardiolipin synthesis. Fourth, magnesium-dependent phosphatidate cytidylyltransferase catalyzes the conversion of PA into CDP-diacylglycerol. Fifth, CDP-diacylglycerol--glycerol-3-phosphate 3-phosphatidyltransferase synthesizes phosphatidylglycerophosphate (PGP). Sixth, phosphatidylglycerophosphatase and protein-tyrosine phosphatase dephosphorylates PGP to form phosphatidylglycerol (PG). Last, cardiolipin synthase catalyzes the synthesis of cardiolipin by transferring a phosphatidyl group from a second CDP-diacylglycerol to PG. It requires a divalent metal cation cofactor. Newly synthesized cardiolipins undergo remodeling, a process carried out by the enzyme tafazzin. A mutated tafazzin gene disrupts this post-synthetic remodeling and causes Barth syndrome (BTHS), an X-linked human disease (PMID: 16973164). BTHS patients seem to lack acyl specificity and consequently, many potential cardiolipin species can exist (PMID: 16226238).

Proteins
Phosphatidate cytidylyltransferase 2 (CDS2, O95674); Cardiolipin synthase (CRLS1, Q9UJA2); CDP-diacylglycerol--glycerol-3-phosphate 3-phosphatidyltransferase, mitochondrial (PGS1, Q32NB8); Glycerol-3-phosphate acyltransferase 1, mitochondrial (GPAM, Q9HCL2); Glycerol-3-phosphate dehydrogenase [NAD(+)], cytoplasmic (GPD1, P21695); Phosphatidylglycerophosphatase and protein-tyrosine phosphatase 1 (PTPMT1, Q8WUK0); 1-acyl-sn-glycerol-3-phosphate acyltransferase epsilon (AGPAT5, Q9NUQ2)

Metabolites
CDP-DG(i-12:0/i-15:0); CDP-DG(i-18:0/i-22:0); CL(i-12:0/i-15:0/i-18:0/i-22:0); Coenzyme A; Cytidine monophosphate; Cytidine triphosphate; Dihydroxyacetone phosphate; Glycerol 3-phosphate; Hydrogen Ion; Isododecanoyl-CoA; Isopentadecanoyl-CoA; LPA(i-12:0/0:0); NAD; NADH; PA(i-12:0/i-15:0); PG(i-12:0/i-15:0); PGP(i-12:0/i-15:0); Phosphate; Pyrophosphate; Water

Steps
1. NADH + Dihydroxyacetone phosphate + Hydrogen Ion => NAD + Glycerol 3-phosphate; catalyst: Glycerol-3-phosphate dehydrogenase [NAD(+)], cytoplasmic (GPD1)
2. Isododecanoyl-CoA + Glycerol 3-phosphate => Coenzyme A + LPA(i-12:0/0:0); catalyst: Glycerol-3-phosphate acyltransferase 1, mitochondrial (GPAM)
3. LPA(i-12:0/0:0) + Isopentadecanoyl-CoA => Coenzyme A + PA(i-12:0/i-15:0); catalyst: 1-acyl-sn-glycerol-3-phosphate acyltransferase epsilon (AGPAT5)
4. Cytidine triphosphate + PA(i-12:0/i-15:0) => Pyrophosphate + CDP-DG(i-12:0/i-15:0); catalyst: Phosphatidate cytidylyltransferase 2 (CDS2); EC 2.7.7.41
5. Glycerol 3-phosphate + CDP-DG(i-12:0/i-15:0) => PGP(i-12:0/i-15:0) + Cytidine monophosphate; catalyst: CDP-diacylglycerol--glycerol-3-phosphate 3-phosphatidyltransferase, mitochondrial (PGS1); EC 2.7.8.5
6. PGP(i-12:0/i-15:0) + Water => PG(i-12:0/i-15:0) + Phosphate; catalyst: Phosphatidylglycerophosphatase and protein-tyrosine phosphatase 1 (PTPMT1)
7. CDP-DG(i-18:0/i-22:0) + PG(i-12:0/i-15:0) => Cytidine monophosphate + CL(i-12:0/i-15:0/i-18:0/i-22:0); catalyst: Cardiolipin synthase (CRLS1)

Linked pathways
Glycolysis via Dihydroxyacetone phosphate

References
PMID 16678169, PMID 21173190, PMID 22409430, PMID 18238778, PMID 16460752, PMID 24549054, PMID 7772607, PMID 14702039, PMID 17974005